Cardiolipin Biosynthesis CL(i-15:0/19:0/19:0/23:0) (SMP0245756)

Organism: Homo sapiens
Category: Metabolite Pathway / Metabolic

Description:
Cardiolipin (CL) is an important component of the inner mitochondrial membrane where it constitutes about 20% of the total lipid composition. It is essential for the optimal function of numerous enzymes that are involved in mitochondrial energy metabolism (Wikipedia). Cardiolipin biosynthesis occurs mainly in the mitochondria, but there also exists an alternative synthesis route for CDP-diacylglycerol that takes place in the endoplasmic reticulum. This second route may supplement this pathway. All membrane-localized enzymes are coloured dark green in the image. First, dihydroxyacetone phosphate (or glycerone phosphate) from glycolysis is used by the cytosolic enzyme glycerol-3-phosphate dehydrogenase [NAD(+)] to synthesize sn-glycerol 3-phosphate. Second, the mitochondrial outer membrane enzyme glycerol-3-phosphate acyltransferase esterifies an acyl-group to the sn-1 position of sn-glycerol 3-phosphate to form 1-acyl-sn-glycerol 3-phosphate (lysophosphatidic acid or LPA). Third, the enzyme 1-acyl-sn-glycerol-3-phosphate acyltransferase converts LPA into phosphatidic acid (PA or 1,2-diacyl-sn-glycerol 3-phosphate) by esterifying an acyl-group to the sn-2 position of the glycerol backbone. PA is then transferred to the inner mitochondrial membrane to continue cardiolipin synthesis. Fourth, magnesium-dependent phosphatidate cytidylyltransferase catalyzes the conversion of PA into CDP-diacylglycerol. Fifth, CDP-diacylglycerol--glycerol-3-phosphate 3-phosphatidyltransferase synthesizes phosphatidylglycerophosphate (PGP). Sixth, phosphatidylglycerophosphatase and protein-tyrosine phosphatase dephosphorylates PGP to form phosphatidylglycerol (PG). Last, cardiolipin synthase catalyzes the synthesis of cardiolipin by transferring a phosphatidyl group from a second CDP-diacylglycerol to PG. It requires a divalent metal cation cofactor.

Reactions among these elements:
1. Dihydroxyacetone phosphate + NADH => Glycerol 3-phosphate + NAD; catalysed by Glycerol-3-phosphate dehydrogenase [NAD(+)], cytoplasmic (GPD1)
2. Isopentadecanoyl-CoA + Glycerol 3-phosphate => Coenzyme A + LysoPA(i-15:0/0:0); catalysed by Glycerol-3-phosphate acyltransferase

Proteins:
Glycerol-3-phosphate dehydrogenase [NAD(+)], cytoplasmic (GPD1, P21695); 1-Acyl-sn-glycerol-3-phosphate acyltransferase epsilon (AGPAT5, Q9NUQ2); Phosphatidate cytidylyltransferase 2 (CDS2, O95674); CDP-diacylglycerol--glycerol-3-phosphate 3-phosphatidyltransferase, mitochondrial (PGS1, Q32NB8); Phosphatidylglycerophosphatase and protein-tyrosine phosphatase 1 (PTPMT1, Q8WUK0); Cardiolipin synthase (CRLS1, Q9UJA2); Glycerol-3-phosphate acyltransferase

Genes in the diagram:
GPAM

Metabolites:
Coenzyme A; Cytidine monophosphate; Cytidine triphosphate; Dihydroxyacetone phosphate; Glycerol 3-phosphate; Hydrogen Ion; Isopentadecanoyl-CoA; LysoPA(i-15:0/0:0); NAD; NADH; Nonadecanoyl-CoA; PG(16:0/16:0); Phosphate; Pyrophosphate; Water

References:
PMID 16678169, PMID 21173190, PMID 22409430, PMID 16460752, PMID 24549054, PMID 7772607, PMID 14702039, PMID 17974005